L-valine degradation I in an organism or community that the file does not name
Subsystem of MAG1 (Sahak212/metabolic_models), a genome-scale metabolic model of an organism or community that the file does not name. It holds 9 reactions and 4 genes.

reaction | equation | compartment | EC | gene rule | PMID
2-Methyl-3-oxopropanoate:NAD+ oxidoreductase (CoA-propanoylating) | NAD + CoA + 3-Oxo-2-methylpropanoate → CO2 + NADH + Propionyl-CoA | cytosol | 1.2.1.27 | gnl_Prokka_MAG1_2_1930207_1931634 | -
L-Leucine:2-oxoglutarate aminotransferase | 2-Oxoglutarate + L-Leucine ⇌ L-Glutamate + 4MOP | cytosol | 2.6.1.42 | gnl_Prokka_MAG1_2_1670198_1671064 | -
L-Valine:2-oxoglutarate aminotransferase | 2-Oxoglutarate + L-Valine ⇌ L-Glutamate + 3-Methyl-2-oxobutanoate | cytosol | 2.6.1.42 | gnl_Prokka_MAG1_2_1670198_1671064 | -
L-Isoleucine:2-oxoglutarate aminotransferase | 2-Oxoglutarate + L-Isoleucine ⇌ L-Glutamate + 3MOP | cytosol | 2.6.1.42 | gnl_Prokka_MAG1_2_1670198_1671064 | -
(S)-3-methyl-2-oxopentanoate:NAD+ 2-oxidoreductase (CoA-methylbutanoylating) | NAD + CoA + 3MOP → CO2 + NADH + 2-Methylbutyryl-CoA | cytosol | 1.2.1.25 | gnl_Prokka_MAG1_2_1410528_1409650 and gnl_Prokka_MAG1_2_2388152_2389720 | -
3-methyl-2-oxobutanoate:NAD+ oxidoreductase (CoA-mehtylpropanoylating) | NAD + CoA + 3-Methyl-2-oxobutanoate → CO2 + NADH + Isobutyryl-CoA | cytosol | 1.2.1.25 | gnl_Prokka_MAG1_2_1410528_1409650 and gnl_Prokka_MAG1_2_2388152_2389720 | -
4-methyl-2-oxopentanoate:NAD+ oxidoreductase (CoA-mehtylpropanoylating) | NAD + CoA + 4MOP → CO2 + NADH + Isovaleryl-CoA | cytosol | 1.2.1.25 | gnl_Prokka_MAG1_2_1410528_1409650 and gnl_Prokka_MAG1_2_2388152_2389720 | -
3-Oxopropanoate:NAD+ oxidoreductase (decarboxylating, CoA-acetylating) | H2O + NAD + CoA + 3-Oxo-2-methylpropanoate → H+ + NADH + H2CO3 + Propionyl-CoA | cytosol | 1.2.1.27 | gnl_Prokka_MAG1_2_1930207_1931634 | -
(S)-Methylmalonate semialdehyde:NAD+ oxidoreductase (CoA-propanoylating) | NAD + CoA + (2S)-2-methyl-3-oxopropanoate → CO2 + NADH + Propionyl-CoA | cytosol | 1.2.1.27 | gnl_Prokka_MAG1_2_1930207_1931634 | -